blankName (saracardoso/Metabolic_Models): Oxidative phosphorylation
Organism: Homo sapiens
10 reactions and 100 genes.

reaction | equation | compartment | EC | gene rule | PMID
MAR03975 | H2O + PPi → H+ + 2 Pi | endoplasmic reticulum | 3.6.1.1 | LHPP or PPA2 or PRUNE1 or PPA1 | 10542310, 16300924 Closed in the default model.
MAR03977 | H2O + PPi → H+ + 2 Pi | cytosol | 3.6.1.1 | LHPP or PPA2 or PRUNE1 or PPA1 | 10542310, 16300924 Closed in the default model.
MAR03979 | H2O + PPi → H+ + 2 Pi | peroxisome | 3.6.1.1 | LHPP or PPA2 or PRUNE1 or PPA1 | 10542310, 16300924 Closed in the default model.
MAR06911 | FADH2 + ubiquinone ⇌ FAD + ubiquinol | mitochondria | 1.5.5.1 | ETFB or ETFA or SDHC or ETFDH | -
MAR06912 | H2O + PPi → H+ + 2 Pi | mitochondria | 3.6.1.1 | LHPP or PPA2 or PRUNE1 or PPA1 | 10542310, 16300924
MAR06916 | ADP [mitochondria] + Pi [mitochondria] + 3 H+ [inner mitochondria] → ATP [mitochondria] + 2 H+ [mitochondria] + H2O [mitochondria] | several | 3.6.1.3, 3.6.1.5, 3.6.3.1, 3.6.3.10, 3.6.3.14, 3.6.3.8, 3.6.3.9, 3.6.4.3, 3.6.4.4, 3.6.4.6, 3.6.4.12, 3.6.4.13 | ATP5F1D and ATP5F1B and ATP5PB and ATP5F1E and ATP5MC2 and ATP5F1A and ATP5MC3 and ATP5PF and ATP5MJ and ATP5MC1 and ATP5F1C and ATP5MG and ATP5PD and ATP5ME and ATP5MK and MT-ATP6 and MT-ATP8 and ATP5MF and ATP5PO | 2687158
MAR06921 | 5 H+ [mitochondria] + NADH [mitochondria] + ubiquinone [mitochondria] → NAD+ [mitochondria] + ubiquinol [mitochondria] + 4 H+ [inner mitochondria] | several | 1.6.5.3 | NDUFAB1 and NDUFS1 and NDUFB4 and NDUFB2 and NDUFB7 and NDUFC1 and NDUFS8 and NDUFS7 and NDUFB3 and NDUFA8 and NDUFA1 and NDUFA5 and NDUFA10 and NDUFA2 and NDUFB5 and NDUFA9 and NDUFB10 and NDUFS6 and NDUFB11 and NDUFB9 and NDUFC2 and NDUFS2 and NDUFV3 and NDUFS4 and NDUFB6 and NDUFB8 and NDUFV1 and NDUFS5 and NDUFA3 and NDUFA11 and NDUFV2 and NDUFB1 and NDUFA12 and NDUFA6 and NDUFA13 and COXFA4 and MT-ND6 and MT-ND2 and MT-ND5 and MT-ND3 and MT-ND4 and MT-ND1 and MT-ND4L and NDUFS3 | 8443209
MAR06914 | 4 ferrocytochrome C [mitochondria] + 8 H+ [mitochondria] + O2 [mitochondria] → 4 ferricytochrome C [mitochondria] + 2 H2O [mitochondria] + 4 H+ [inner mitochondria] | several | 1.9.3.1 | COX6A1 and COX7A2 and COX6B1 and COX7C and COX4I2 and COX4I1 and COX7B and COX5B and COX6A2 and COX6B2 and COX7A1 and COX6C and COX7B2 and COX8A and COX5A and COX8C and MT-CO2 and MT-CO1 and MT-CO3 | 3030416 Closed in the default model.
MAR06918 | 2 ferricytochrome C [mitochondria] + 2 H+ [mitochondria] + ubiquinol [mitochondria] → 2 ferrocytochrome C [mitochondria] + ubiquinone [mitochondria] + 4 H+ [inner mitochondria] | several | 1.10.2.2 | UQCRC1 and UQCR11 and UQCRC2 and UQCRB and UQCRQ and UQCRFS1 and UQCRH and CYC1 and UQCR10 and MT-CYB | 459885
MAR13081: CYOOm3i | 4 ferrocytochrome C [mitochondria] + 7.92 H+ [mitochondria] + O2 [mitochondria] → 4 ferricytochrome C [mitochondria] + 1.96 H2O [mitochondria] + 0.02 O2- [mitochondria] + 4 H+ [inner mitochondria] | several | - | COX6A1 and COX7A2 and COX6B1 and COX7C and COX4I2 and COX4I1 and COX7B and COX5B and COX6A2 and COX6B2 and COX7A1 and COX6C and COX7B2 and COX8A and COX5A and COX8C and MT-CO2 and MT-CO1 and MT-CO3 | -